# Pentose and glucuronate interconversions - Saccharolobus solfataricus SARC-B
KEGG pathway ssol00040
Organism: Saccharolobus solfataricus SARC-B (Prokaryotes > Archaea > Thermoproteota > Saccharolobus)
Projected from a reference pathway through KEGG orthologs, so not all of it need apply to this organism.
Class: Metabolism > Carbohydrate metabolism

[Reactions]
- beta-D-Glucuronoside => D-Glucuronate. H2O + beta-D-Glucuronoside <=> D-Glucuronate + Alcohol (R01478, EC 3.2.1.31). Catalysed by beta-glucuronidase: SULB_0817.
- Xylitol <=> D-Xylulose. Xylitol + NAD+ <=> D-Xylulose + NADH + H+ (R01896, EC 1.1.1.14). Catalysed by L-iditol 2-dehydrogenase: SULB_1005.
- 2-Dehydro-3-deoxy-D-xylonate => 2,5-Dioxopentanoate. 2-Dehydro-3-deoxy-D-xylonate <=> 2,5-Dioxopentanoate + H2O (R09186, EC 4.2.1.141). Catalysed by 2-dehydro-3-deoxy-D-arabinonate dehydratase: SULB_0898.
- 2,5-Dioxopentanoate => 2-Oxoglutarate. 2,5-Dioxopentanoate + NADP+ + H2O <=> 2-Oxoglutarate + NADPH + H+ (R00264, EC 1.2.1.26). Catalysed by 2,5-dioxopentanoate dehydrogenase: SULB_0897.
